EMBL GEMs Porphyromonas asaccharolytica DSM 20707: Threonine and Lysine Metabolism
Organism: Porphyromonas asaccharolytica DSM 20707
6 reactions and 5 genes.
The model file names no subsystems; reactions are grouped by the subsystem or pathway that their identifiers have in BiGG, VMH, KEGG or MetaCyc, so a group may be only a fragment of its pathway.

1. Aspartate-semialdehyde dehydrogenase (ASAD), EC 1.2.1.11
   L-Aspartate 4-semialdehyde + NADP+ + Phosphate <=> 4-Phospho-L-aspartate + H+ + NADPH  (cytosol)
   Genes: PORAS_RS06155 [WP_013760591_1]

2. Aspartate kinase (ASPK), EC 2.7.2.4
   L-Aspartate + ATP <=> 4-Phospho-L-aspartate + ADP  (cytosol)
   Genes: PORAS_RS04920 [WP_013760404_1]

3. L-allo-threonine dehydrogenase (ATHRDHr), EC 1.1.1.381
   L-Allo-threonine + NADP+ <=> L-2-Amino-3-oxobutanoate + H+ + NADPH  (cytosol)
   Genes: PORAS_RS07210 [WP_013760751_1]

4. Diaminopimelate epimerase (DAPE), EC 5.1.1.7
   LL-2,6-Diaminoheptanedioate <=> Meso-2,6-Diaminoheptanedioate  (cytosol)

5. Dihydrodipicolinate synthase (DHDPS)
   L-Aspartate 4-semialdehyde + Pyruvate => 2,3-Dihydrodipicolinate + H+ + 2 H2O  (cytosol)
   Genes: dapA [WP_013760644_1]

6. Dihydrodipicolinate reductase (NADPH) (DHDPRy), EC 1.3.1.26
   2,3-Dihydrodipicolinate + H+ + NADPH => NADP+ + 2,3,4,5-Tetrahydrodipicolinate  (cytosol)
   Genes: dapB [WP_013760424_1]